One subsystem of Path2Models BMID000000142838, a genome-scale metabolic model of Neisseria meningitidis serogroup A (strain WUE 2594): 1 reaction and 1 gene.
The model assigns no subsystems; reactions are grouped by the KEGG pathway of their KEGG reaction, so a group may be only a fragment of its pathway. Arrows are two-way because the pipeline did not curate directions.

1. Phosphatidylcholine 2-acylhydrolase, EC 3.1.1.4
   linoleate + 1-acylglycerophosphocholine <-> a 1,2-diacyl-sn-glycero-3-phosphocholine + H2O  (intracellular)
   Genes: NMAA_1476
   KEGG R07064

Subsystem: Linoleic acid metabolism